gapped_model (csiro/PLUM): Porphyrin and chlorophyll metabolism
Organism: Pseudomonas aeruginosa PAO1
4 reactions and 4 genes.
The model file names no subsystems; reactions are grouped by the subsystem or pathway that their identifiers have in BiGG, VMH, KEGG or MetaCyc, so a group may be only a fragment of its pathway.

- S-Adenosyl-L-methionine + Precorrin 3B -> S-Adenosyl-L-homocysteine + 3 H+ + Precorrin 4 in the cytosol. precorrin-3B C17-methyltransferase (EC 2.1.1.131), encoded by cobJ.
- S-Adenosyl-L-methionine + Precorrin 4 -> S-Adenosyl-L-homocysteine + H+ + Precorrin 5 in the cytosol. precorrin-4 C11-methyltransferase (EC 2.1.1.133), encoded by cobM.
- S-Adenosyl-L-methionine + dihydrosirohydrochlorin -> S-Adenosyl-L-homocysteine + H+ + Precorrin 3 A in the cytosol. precorrin-2 C20-methyltransferase (EC 2.1.1.130), encoded by cobI.
- 2 S-Adenosyl-L-methionine + Precorrin 6B -> 2 S-Adenosyl-L-homocysteine + CO2 + 2 H+ + Precorrin 8 in the cytosol. precorrin-6Y C5,15-methyltransferase (decarboxylating) (EC 2.1.1.132), encoded by cobL.